Glycolysis / Gluconeogenesis in Clostridium sp. DSM 4029
Subsystem of 1882754.0 (lanl/friendlyNets), a genome-scale metabolic model of Clostridium sp. DSM 4029. It holds 13 reactions and 20 genes.
The model file names no subsystems; reactions are grouped by the subsystem or pathway that their identifiers have in BiGG, VMH, KEGG or MetaCyc, so a group may be only a fragment of its pathway.

- H2O + Salicin-6P → beta-D-Glucose 6-phosphate + Saligenin in the cytosol. Salicin 6-phosphate glucohydrolase (EC 3.2.1.86), encoded by WP_268062364.1 or WP_268062493.1 or WP_268062333.1.
- beta-D-Glucose 6-phosphate ⇌ D-fructose-6-phosphate in the cytosol. beta-D-Glucose 6-phosphate ketol-isomerase (EC 5.3.1.9), encoded by WP_268059381.1.
- NAD + Phosphate + Glyceraldehyde3-phosphate ⇌ 1,3-Bisphospho-D-glycerate + NADH + H+ in the cytosol. D-Glyceraldehyde-3-phosphate:NAD+ oxidoreductase(phosphorylating) (EC 1.2.1.12, 1.2.1.59), encoded by WP_268061388.1.
- ATP + 3-Phosphoglycerate ⇌ ADP + 1,3-Bisphospho-D-glycerate in the cytosol. ATP:3-phospho-D-glycerate 1-phosphotransferase (EC 2.7.2.3), encoded by WP_268061393.1.
- NAD + L-Lactate ⇌ NADH + Pyruvate + H+ in the cytosol. (S)-Lactate:NAD+ oxidoreductase (EC 1.1.1.27), encoded by WP_268061511.1.
- ATP + Pyruvate → ADP + Phosphoenolpyruvate + H+ in the cytosol. ATP:pyruvate 2-O-phosphotransferase (EC 2.7.1.40), encoded by WP_268060034.1.
- 2-Phospho-D-glycerate ⇌ H2O + Phosphoenolpyruvate in the cytosol. 2-phospho-D-glycerate hydro-lyase (phosphoenolpyruvate-forming) (EC 4.2.1.11), encoded by WP_268061396.1.
- Pyruvate + TPP + H+ → 2-Hydroxyethyl-ThPP + CO2 in the cytosol. pyruvate:thiamin diphosphate acetaldehydetransferase (decarboxylating) (EC 1.2.4.1, 2.2.1.6, 4.1.1.1), encoded by WP_268059669.1 and WP_268059676.1.
- CoA + Pyruvate + 2 Oxidizedferredoxin → CO2 + Acetyl-CoA + H+ + 2 Reducedferredoxin in the cytosol. pyruvate:ferredoxin 2-oxidoreductase (CoA-acetylating) (EC 1.2.7.-, 1.2.7.1), encoded by WP_268063092.1 or WP_268063091.1 or WP_268063089.1 or WP_268063090.1.
- Glyceraldehyde3-phosphate ⇌ Glycerone-phosphate in the cytosol. D-glyceraldehyde-3-phosphate aldose-ketose-isomerase (EC 5.3.1.1), encoded by WP_268061394.1.
- H2O + Arbutin-6P → Quinol + beta-D-Glucose 6-phosphate in the cytosol. Arbutin 6-phosphate glucohydrolase (EC 3.2.1.86), encoded by WP_268062364.1 or WP_268062493.1 or WP_268062333.1.
- 2-Phospho-D-glycerate ⇌ 3-Phosphoglycerate in the cytosol. 2-Phospho-D-glycerate 2,3-phosphomutase (EC 5.4.2.1, 5.4.2.11, 5.4.2.12), encoded by WP_268061395.1.
- Ethanol + NAD ⇌ NADH + H+ + Acetaldehyde in the cytosol. Ethanol:NAD+ oxidoreductase (EC 1.1.1.1, 1.1.1.71), encoded by WP_268060858.1 or WP_268061595.1 or WP_268063079.1.

Genes: WP_268060034.1, WP_268062364.1, WP_268062493.1, WP_268062333.1, WP_268061388.1, WP_268059381.1, WP_268061511.1, WP_268061394.1, WP_268061393.1, WP_268061395.1, WP_268060858.1, WP_268061595.1, WP_268063079.1, WP_268059669.1, WP_268059676.1, WP_268061396.1, WP_268063092.1, WP_268063091.1, WP_268063089.1, WP_268063090.1